Sulfur metabolism - Salmonella enterica subsp. enterica serovar Tennessee
KEGG pathway senc00920
Organism: Salmonella enterica subsp. enterica serovar Tennessee (Prokaryotes > Bacteria > Enterobacteria > Salmonella)
Projected from a reference pathway through KEGG orthologs, so not all of it need apply to this organism.
Class: Metabolism > Energy metabolism

[Assimilatory sulfate reduction, sulfate => H2S (module M00176, complete in this genome)]
Step 1: Sulfate <=> Adenylyl sulfate. ATP + Sulfate <=> Diphosphate + Adenylyl sulfate (R00529, EC 2.7.7.4). Catalysed by sulfate adenylyltransferase subunit 1: cysN (SEET0819_21505); sulfate adenylyltransferase subunit 2: SEET0819_21510.
Step 2: Adenylyl sulfate => 3'-Phosphoadenylyl sulfate. ATP + Adenylyl sulfate <=> ADP + 3'-Phosphoadenylyl sulfate (R00509, EC 2.7.1.25). Catalysed by adenylylsulfate kinase: SEET0819_21500.
Step 3: 3'-Phosphoadenylyl sulfate => Sulfite. Thioredoxin + 3'-Phosphoadenylyl sulfate <=> Thioredoxin disulfide + Sulfite + Adenosine 3',5'-bisphosphate (R02021, EC 1.8.4.8). Catalysed by phosphoadenosine phosphosulfate reductase: SEET0819_21565.
Step 4: Sulfite <=> Hydrogen sulfide. Hydrogen sulfide + 3 NADP+ + 3 H2O <=> Sulfite + 3 NADPH + 3 H+ (R00858, EC 1.8.1.2). Catalysed by sulfite reductase (NADPH) flavoprotein alpha-component: cysJ (SEET0819_21575); sulfite reductase (NADPH) hemoprotein beta-component: SEET0819_21570; anaerobic sulfite reductase subunit C: SEET0819_20205; anaerobic sulfite reductase subunit A: SEET0819_20195; anaerobic sulfite reductase subunit B: SEET0819_20200.

[Cysteine biosynthesis, serine => cysteine (module M00021, complete in this genome)]
Step 1: L-Serine => O-Acetyl-L-serine. L-Serine + Acetyl-CoA <=> O-Acetyl-L-serine + CoA (R00586, EC 2.3.1.30). Catalysed by serine O-acetyltransferase: cysE (SEET0819_02255).
Step 2: O-Acetyl-L-serine + Hydrogen sulfide => L-Cysteine. O-Acetyl-L-serine + Hydrogen sulfide <=> L-Cysteine + Acetate (R00897, EC 2.5.1.47). Catalysed by cysteine synthase: SEET0819_19600.

[Further reactions]
3'-Phosphoadenylyl sulfate => Adenylyl sulfate. 3'-Phosphoadenylyl sulfate + H2O <=> Adenylyl sulfate + Orthophosphate (R00508, EC 3.1.3.7). Catalysed by 3'(2'), 5'-bisphosphate nucleotidase: SEET0819_05890.
Sulfite <=> Hydrogen sulfide. Sulfite + 3 NADH + 3 H+ <=> Hydrogen sulfide + 3 NAD+ + 3 H2O (R10146). Catalysed by anaerobic sulfite reductase subunit C: SEET0819_20205; anaerobic sulfite reductase subunit A: SEET0819_20195; anaerobic sulfite reductase subunit B: SEET0819_20200.
O-Succinyl-L-homoserine + Hydrogen sulfide => Succinate + L-Homocysteine. O-Succinyl-L-homoserine + Hydrogen sulfide <=> L-Homocysteine + Succinate (R01288, EC 2.5.1.48). Catalysed by cystathionine gamma-synthase: SEET0819_04345.
Dimethyl sulfoxide => Dimethyl sulfide. Dimethyl sulfide + Menaquinone + H2O <=> Dimethyl sulfoxide + Menaquinol (R09501, EC 1.8.5.3). Catalysed by anaerobic dimethyl sulfoxide reductase subunit A: SEET0819_05345, SEET0819_11735; anaerobic dimethyl sulfoxide reductase subunit B: SEET0819_05350, SEET0819_11740, SEET0819_14150; anaerobic dimethyl sulfoxide reductase subunit C: SEET0819_05355, SEET0819_11745.
Thiosulfate => Sulfite. Thiosulfate + Cyanide ion <=> Sulfite + Thiocyanate (R01931, EC 2.8.1.1). Catalysed by thiosulfate/3-mercaptopyruvate sulfurtransferase: sseA (SEET0819_20115); thiosulfate sulfurtransferase: glpE (SEET0819_01215); thiosulfate sulfurtransferase: SEET0819_15165.
Thiosulfate <=> Hydrogen sulfide + Sulfite. Thiosulfate + Menaquinol <=> Sulfite + Hydrogen sulfide + Menaquinone (R10149, EC 1.8.5.5). Catalysed by thiosulfate reductase / polysulfide reductase chain A: SEET0819_17470; thiosulfate reductase electron transport protein: SEET0819_17465; thiosulfate reductase cytochrome b subunit: SEET0819_17460.
Tetrathionate => Thiosulfate. Tetrathionate + 2 e- <=> 2 Thiosulfate (R10150). Catalysed by tetrathionate reductase subunit A: SEET0819_13565; tetrathionate reductase subunit B: SEET0819_13575; tetrathionate reductase subunit C: SEET0819_13570.
L-Homoserine => O-Succinyl-L-homoserine. Succinyl-CoA + L-Homoserine <=> CoA + O-Succinyl-L-homoserine (R01777, EC 2.3.1.46). Catalysed by homoserine O-succinyltransferase/O-acetyltransferase: SEET0819_04705.

[Other genes on the map]
SEET0819_19675: thiosulfate transporter subunit [K02048]
SEET0819_04160: sulfate transporter subunit [K23163]
SEET0819_19670: sulfate/thiosulfate transporter subunit [K02046]
cysW (SEET0819_19665): sulfate/thiosulfate transporter permease subunit [K02047]
SEET0819_19660: sulfate/thiosulfate transporter subunit [K02045; EC 7.3.2.3]

[Modules complete in this genome]
Cysteine biosynthesis, serine => cysteine (M00021)
Assimilatory sulfate reduction, sulfate => H2S (M00176)
